Porphyrin metabolism in an organism or community that the file does not name
Subsystem of Model Exported from COBRA Toolbox (emilpaulitz/PCM), a genome-scale metabolic model of an organism or community that the file does not name. It holds 4 reactions and 7 genes.

reaction | equation | compartment | EC | gene rule | PMID
R04972: uroporphyrinogen I carboxy-lyase | Uroporphyrinogen I -> 4 CO2, carbon dioxide + Coproporphyrinogen I | chloroplast | 4.1.1.37 | Lj0g3v0271849.1 or Lj0g3v0271849.2 or Lj0g3v0271849.3 | -
R08921: pheophorbide-a,ferredoxin:oxygen oxidoreductase (biladiene-forming) | O2, oxygen + 2 H+, proton + 2 Reduced ferredoxin + Pheophorbide a -> 2 Oxidized ferredoxin + Red chlorophyll catabolite | chloroplast | 1.14.15.17 | Lj3g3v3032090.1 | -
R06895: coproporphyrinogen-III:S-adenosyl-L-methionine oxidoreductase(decarboxylating) | 2 S-Adenosylmethionine + Coproporphyrinogen_III -> 2 CO2, carbon dioxide + 2 L-Methionine + Protoporphyrinogen_IX + 2 5'-Deoxyadenosine | chloroplast | 1.3.98.3 | Potri.015G090400 or Potri.012G092900 | -
R07411: (2E,6E)-farnesyl-diphosphate:protoheme IX farnesyltranstransferase | H2O, water + 2 H+, proton + [PR010301] trans_trans-Farnesyl_diphosphate + Heme -> Diphosphate, Pyrophosphate + Heme O | chloroplast | 2.5.1.141 | Potri.002G216100 | -

Genes: Lj0g3v0271849.1, Lj0g3v0271849.2, Lj0g3v0271849.3, Lj3g3v3032090.1, Potri.015G090400, Potri.012G092900, Potri.002G216100